One subsystem of AGORA2 Enterococcus faecalis B2488, a genome-scale metabolic model of Enterococcus faecalis B2488, version 2.01: 180 reactions and 127 genes.

reaction | equation | compartment | EC | gene rule | PMID
Demand for ATP, Cytosolic | ATP + H2O -> ADP + H+ + phosphate | cytosol | - | - | -
DNA replication | -> DNA replication | cytosol | - | S9W_RS11705 and S9W_RS15785 and S9W_RS11765 and (S9W_RS08435 or S9W_RS14525 or S9W_RS10445) and (S9W_RS19515 or S9W_RS20110 or S9W_RS19790 or S9W_RS21355 or S9W_RS20030 or S9W_RS06605 or S9W_RS04345 or S9W_RS19740) and S9W_RS12230 and S9W_RS04310 and S9W_RS07700 and S9W_RS12075 and S9W_RS17170 and S9W_RS04330 and S9W_RS07695 and S9W_RS17080 and S9W_RS11625 and S9W_RS04335 and S9W_RS12070 and S9W_RS18645 and unknown gene and S9W_RS11710 and S9W_RS18510 and unknown gene and S9W_RS04315 and S9W_RS09225 | -
Protein biosynthesis | -> Protein biosynthesis | cytosol | - | S9W_RS16875 and S9W_RS05050 and S9W_RS05140 and S9W_RS15595 and S9W_RS09020 and S9W_RS05045 and S9W_RS15565 and S9W_RS13740 and S9W_RS05075 and S9W_RS08065 and unknown gene and S9W_RS05110 and S9W_RS08850 and S9W_RS15770 and S9W_RS05070 and S9W_RS20480 and S9W_RS04360 and S9W_RS15600 and S9W_RS08595 and S9W_RS16880 and S9W_RS05175 and S9W_RS19120 and S9W_RS18600 and S9W_RS05185 and S9W_RS04305 and S9W_RS05090 and S9W_RS04505 and S9W_RS05055 and (S9W_RS07260 or S9W_RS12660) and S9W_RS05065 and S9W_RS05060 and S9W_RS13400 and S9W_RS05145 and S9W_RS05165 and S9W_RS05125 and (S9W_RS05115 or S9W_RS07030 or S9W_RS18995) and (S9W_RS04090 or S9W_RS04755) and S9W_RS15640 and S9W_RS18360 and S9W_RS12450 and S9W_RS05020 and S9W_RS05135 and S9W_RS04515 and S9W_RS07720 and S9W_RS17545 and S9W_RS18385 and S9W_RS10945 and S9W_RS08590 and (S9W_RS15005 or S9W_RS16705) and S9W_RS08860 and S9W_RS05095 and S9W_RS13735 and S9W_RS05345 and S9W_RS09930 and S9W_RS05080 and (S9W_RS07035 or S9W_RS09245 or S9W_RS06815) and S9W_RS15905 and S9W_RS05320 and S9W_RS09655 and S9W_RS05170 and S9W_RS05015 and S9W_RS04340 and S9W_RS05120 and S9W_RS16870 and S9W_RS05105 and S9W_RS09660 and S9W_RS15440 and S9W_RS07710 and S9W_RS08665 and S9W_RS07715 and S9W_RS05100 and (S9W_RS17535 or S9W_RS16940 or S9W_RS19000 or S9W_RS07045) and S9W_RS05130 and S9W_RS19125 and S9W_RS04350 and S9W_RS18635 and S9W_RS05085 | -
RNA transcription | -> RNA transcription | cytosol | - | S9W_RS18515 and S9W_RS05180 and S9W_RS11800 and S9W_RS19150 and S9W_RS11630 and S9W_RS10035 and S9W_RS19155 and unknown gene and S9W_RS04300 and S9W_RS13405 and S9W_RS10040 and S9W_RS10395 and unknown gene | -
Boundary reactions, cytosol, leaves the system: 2-(Hydroxymethyl)phenol; 4-Hydroxy-benzyl alcohol; 5-deoxyribose; 5-Methylthio-D-ribose; glycolaldehyde; Hydroquinone; Sodium; teichuronic acid (GlcA + GalNac, 45 repeating unit).
Boundary reactions, cytosol, both ways: 4,5-dihydroxy-2,3-pentanedione; Produced biomass; Peptidoglycan polymer (n-1 subunits).
Boundary reactions, extracellular space, both ways: 1,5-Diaminopentane; 2-Oxobutanoate; L-dopa; 4-Aminobenzoate; 4-Amino-5-hydroxymethyl-2-methylpyrimidine; 5-Fluorouracil; 5-Methyltetrahydrofolate; 7-Aminoclonazepam; Acetate; Acetaldehyde; N-acetyl-D-glucosamine; (R)-Acetoin; Adenine; Adenosine; Adenosylcobalamin; L-alanine; L-alanyl-L-aspartate; L-alanyl-L-glutamine; L-alanyl-L-glutamate; L-alanylglycine; L-alanyl-L-histidine; L-alanyl-L-leucine; L-alanyl-L-threonine; Allantoin; 7-Amino Nitrozepam; L-arabinose; Arbutin; L-arginine; Arsenobetaine; L-asparagine; L-aspartate; Biotin; calcium(2+); Cob(I)alamin; Cob(II)alamin; Cadmium; cellobiose; L-cysteinylglycine; Chloramphenicol; Choline; Choline sulfate; Citrate; Chloride; Carbon dioxide; Co2+; L-Carnitine; cytosine; crotonobetaine; Cu2+; L-cysteine; Clonazepam; Gemcitabine; 2,2-Difluorodeoxyuridine; Dopamine; 2-deoxy-D-ribose; Ethanolamine; Ethanol; 5-Fluorocytosine; Fe2+; Fe3+; Ferrichrome; Folate; Formate; D-Fructose; D-Galactose; galactitol; D-Glucosamine; gamma-butyrobetaine; D-glucose; D-gluconate; L-glutamine; L-glutamate; Glycine; Glycyl-L-asparagine; Glycyl-L-aspartate; glycine betaine; Glycerol; Gly-Cys; Glycyl-L-glutamine; Glycyl-L-glutamate; Glycylleucine; Glycyl-L-methionine; Glycylphenylalanine; Glycylproline; Glycyl-L-tyrosine; Guanine; proton; Water; Hydrogen sulfide; Hg2+; L-histidine; Hypoxanthine; L-isoleucine; potassium; Kestose (2 fru, 1 glc inulin-type fructo-oligosaccharide); Kestopentaose (4 fru, 1 glc inulin-type fructo-oligosaccharide); Kestotetraose (3 fru, 1 glc inulin-type fructo-oligosaccharide); L-lactate; Lactulose; Lactose; L-leucine; L-lysine; L-malate; Maltose; Maltohexaose; maltotriose; D-Mannose; D-Methionine; L-methionine; L-methionyl-L-alanine; L-methionine-R-sulfoxide; L-Methionine Sulfoxide; magnesium; Mn2+; D-Mannitol; Menaquinone 7; Menaquinone 8; Sodium; Nicotinate; Nitrosochloramphenicol; Ammonium; NMN; Nitrite; Nitrate; Nitrazepam, Benzalin, Neozepam; O2; Ornithine; Lead; L-phenylalanine; Protoheme; hydrogenphosphate; (R)-Pantothenate; Diphosphate; L-proline; Putrescine; Pyridoxamine; Pyridoxal; Pyridoxine; Pyruvate; Ubiquinone-8; R406; R788 (Fostamatinib); D-ribose; Riboflavin; Salicin; D-glucitol; L-serine; sulfate; Spermidine; Succinate.
Boundary reactions, extracellular space, both ways: Sucrose; 5,6,7,8-Tetrahydrofolate; Thiamin; L-threonine; trimethylamine; Trimethylamine N-oxide; Trehalose; L-tryptophan; Tyramine; L-tyrosine; uracil; Urea; L-valine; Xanthine; Zinc.

Subsystem: Exchange/demand reaction